v4.1.2 (Halion1/dFBA-Y.lipo): Biosynthesis of secondary metabolites (part 1 of 4)
Organism: Yarrowia lipolytica
401 reactions and 246 genes.

1. 2-dehydropantoate 2-reductase, EC 1.1.1.169
   H+ + NADPH + 2-dehydropantoate -> (R)-pantoate + NADP(+)  (cytoplasm)
   Genes: YALI0F20900g
   Note: Reaction curated in iYali4.0

2. pantothenate synthase, EC 6.3.2.1
   (R)-pantoate + ATP + beta-alanine -> (R)-pantothenate + AMP + diphosphate + H+  (cytoplasm)
   Genes: YALI0B06006g
   Note: Reaction included due to orthology and bidirectional BLAST with S. cerevisiae gene, added by getModelFromHomology

3. aldehyde dehydrogenase (acetaldehyde, NADP), EC 1.2.1.4
   acetaldehyde + H2O + NADP(+) -> acetate + 2 H+ + NADPH  (cytoplasm)
   Genes: YALI0C03025g or YALI0D07942g or YALI0E00264g or YALI0F04444g
   Evidence: PMID 15256563
   Note: Reaction included due to orthology with S. cerevisiae gene, added by getModelFromHomology

4. acetyl-CoA synthetase, EC 6.2.1.1
   acetate + ATP + CoA -> acetyl-CoA + AMP + diphosphate  (cytoplasm)
   Genes: YALI0F05962g
   Evidence: PMID 8910545
   Note: Reaction included due to bidirectional BLAST with S. cerevisiae gene, added by getModelFromHomology

5. 2-isopropylmalate synthase, EC 2.3.3.13
   3-methyl-2-oxobutanoate + acetyl-CoA + H2O -> 2-isopropylmalate + CoA + H+  (cytoplasm)
   Genes: YALI0B07447g
   Evidence: PMID 6090272
   Note: Reaction included due to bidirectional BLAST with S. cerevisiae gene, added by getModelFromHomology

6. 2-isopropylmalate hydratase, EC 4.2.1.33
   2-isopropylmaleic acid + H2O <-> 2-isopropylmalate  (cytoplasm)
   Genes: YALI0B01364g
   Evidence: PMID 3071717
   Note: Reaction included due to orthology and bidirectional BLAST with S. cerevisiae gene, added by getModelFromHomology

7. acetyl-CoA C-acetyltransferase, EC 2.3.1.9
   2 acetyl-CoA -> acetoacetyl-CoA + CoA  (cytoplasm)
   Genes: YALI0B08536g or YALI0E11099g

8. hydroxymethylglutaryl CoA synthase, EC 2.3.3.10
   acetoacetyl-CoA + acetyl-CoA + H2O -> 3-hydroxy-3-methylglutaryl-CoA + CoA + H+  (cytoplasm)
   Genes: YALI0F30481g
   Note: Reaction included due to orthology and bidirectional BLAST with S. cerevisiae gene, added by getModelFromHomology

9. hydroxymethylglutaryl CoA reductase, EC 1.1.1.34
   3-hydroxy-3-methylglutaryl-CoA + 2 H+ + 2 NADPH -> (R)-mevalonate + CoA + 2 NADP(+)  (cytoplasm)
   Genes: YALI0E04807g
   Note: Reaction included due to orthology and bidirectional BLAST with S. cerevisiae gene, added by getModelFromHomology

10. mevalonate kinase (atp), EC 2.7.1.36
   (R)-mevalonate + ATP -> (R)-5-phosphomevalonic acid + ADP + H+  (cytoplasm)
   Genes: YALI0B16038g
   Note: Reaction included due to orthology with S. cerevisiae gene, added by getModelFromHomology

11. phosphomevalonate kinase, EC 2.7.4.2
   (R)-5-phosphomevalonic acid + ATP -> (R)-5-diphosphomevalonic acid + ADP  (cytoplasm)
   Genes: YALI0E06193g
   Note: Reaction included due to orthology and bidirectional BLAST with S. cerevisiae gene, added by getModelFromHomology

12. mevalonate pyrophoshate decarboxylase, EC 4.1.1.33
   (R)-5-diphosphomevalonic acid + ATP -> ADP + CO2 + isopentenyl diphosphate + phosphate  (cytoplasm)
   Genes: YALI0F05632g
   Note: Reaction included due to orthology and bidirectional BLAST with S. cerevisiae gene, added by getModelFromHomology

13. dimethylallyltranstransferase, EC 2.5.1.1, 2.5.1.10
   isopentenyl diphosphate + prenyl diphosphate -> diphosphate + geranyl diphosphate  (cytoplasm)
   Genes: YALI0E05753g
   Note: Reaction included due to orthology and bidirectional BLAST with S. cerevisiae gene, added by getModelFromHomology

14. geranyltranstransferase, EC 2.5.1.1, 2.5.1.10
   geranyl diphosphate + isopentenyl diphosphate -> farnesyl diphosphate + diphosphate  (cytoplasm)
   Genes: YALI0E05753g
   Note: Reaction included due to orthology and bidirectional BLAST with S. cerevisiae gene, added by getModelFromHomology

15. farnesyltranstransferase, EC 2.5.1.-, 2.5.1.1, 2.5.1.10, 2.5.1.29
   farnesyl diphosphate + isopentenyl diphosphate -> geranylgeranyl diphosphate + diphosphate  (cytoplasm)
   Genes: YALI0D17050g
   Evidence: PMID 7665600
   Note: Reaction included due to orthology and bidirectional BLAST with S. cerevisiae gene, added by getModelFromHomology

16. squalene synthase, EC 2.5.1.21
   2 farnesyl diphosphate + H+ + NADPH -> 2 diphosphate + NADP(+) + squalene  (cytoplasm)
   Genes: YALI0A10076g
   Note: Reaction included due to orthology and bidirectional BLAST with S. cerevisiae gene, added by getModelFromHomology

17. aldehyde dehydrogenase (indole-3-acetaldehyde, NADP), EC 1.2.1.4
   H2O + indol-3-ylacetaldehyde + NADP(+) -> 2 H+ + indole-3-acetate + NADPH  (cytoplasm)
   Genes: YALI0C03025g or YALI0D07942g or YALI0E00264g or YALI0F04444g
   Note: Reaction included due to orthology with S. cerevisiae gene, added by getModelFromHomology

18. glucose 6-phosphate dehydrogenase, EC 1.1.1.49
   D-glucose 6-phosphate + NADP(+) -> 6-O-phosphono-D-glucono-1,5-lactone + H+ + NADPH  (cytoplasm)
   Genes: YALI0E22649g
   Evidence: PMID 2269430
   Note: Reaction included due to orthology and bidirectional BLAST with S. cerevisiae gene, added by getModelFromHomology

19. 6-phosphogluconolactonase, EC 3.1.1.31
   6-O-phosphono-D-glucono-1,5-lactone + H2O -> 6-phospho-D-gluconate + H+  (cytoplasm)
   Genes: YALI0C19085g or YALI0E11671g
   Evidence: PMID 14454532

20. phosphogluconate dehydrogenase, EC 1.1.1.44
   6-phospho-D-gluconate + NADP(+) -> CO2 + D-ribulose 5-phosphate + NADPH  (cytoplasm)
   Genes: YALI0B15598g
   Evidence: PMID 24626
   Note: Reaction included due to orthology and bidirectional BLAST with S. cerevisiae gene, added by getModelFromHomology

21. 3,4-dihydroxy-2-butanone-4-phosphate synthase, EC 4.1.99.12
   D-ribulose 5-phosphate -> 2-hydroxy-3-oxobutyl phosphate + formate + H+  (cytoplasm)
   Genes: YALI0B08965g
   Evidence: PMID 12595523
   Note: Reaction included due to orthology and bidirectional BLAST with S. cerevisiae gene, added by getModelFromHomology

22. riboflavin synthase, EC 2.5.1.78
   2-hydroxy-3-oxobutyl phosphate + 5-amino-6-(D-ribitylamino)uracil -> 6,7-dimethyl-8-(1-D-ribityl)lumazine + 2 H2O + phosphate  (cytoplasm)
   Genes: YALI0A12045g
   Note: Reaction included due to orthology with S. cerevisiae gene, added by getModelFromHomology

23. riboflavin synthase, EC 2.5.1.9
   2 6,7-dimethyl-8-(1-D-ribityl)lumazine -> 5-amino-6-(D-ribitylamino)uracil + riboflavin  (cytoplasm)
   Genes: YALI0C01111g
   Note: Reaction included due to orthology and bidirectional BLAST with S. cerevisiae gene, added by getModelFromHomology

24. riboflavin kinase, EC 2.7.1.26
   ATP + riboflavin -> ADP + FMN + H+  (cytoplasm)
   Genes: YALI0B01826g
   Note: Reaction included due to orthology with S. cerevisiae gene, added by getModelFromHomology

25. FMN adenylyltransferase, EC 2.7.7.2
   ATP + FMN + H+ -> diphosphate + FAD  (cytoplasm)
   Genes: YALI0D25564g
   Note: Reaction included due to orthology with S. cerevisiae gene, added by getModelFromHomology

26. ribose-5-phosphate isomerase, EC 5.3.1.6
   D-ribulose 5-phosphate <-> ribose-5-phosphate  (cytoplasm)
   Genes: YALI0B06941g
   Evidence: PMID 9763699
   Note: Reaction included due to bidirectional BLAST with S. cerevisiae gene, added by getModelFromHomology

27. phosphopentomutase, EC 5.4.2.2, 5.4.2.7
   alpha-D-ribose 1-phosphate <-> ribose-5-phosphate  (cytoplasm)
   Genes: YALI0E02090g or YALI0E02244g
   Note: Reaction included due to orthology and bidirectional BLAST with S. cerevisiae gene, added by getModelFromHomology

28. phosphoribosylpyrophosphate synthetase, EC 2.7.6.1
   ATP + ribose-5-phosphate -> AMP + H+ + PRPP  (cytoplasm)
   Genes: (YALI0E32351g and YALI0B00836g) or (YALI0F25047g and YALI0B13552g)
   Evidence: PMID 10212224
   Note: Reaction included due to orthology and bidirectional BLAST with S. cerevisiae gene, added by getModelFromHomology, manual curated grRules

29. anthranilate phosphoribosyltransferase, EC 2.4.2.18
   anthranilate + PRPP -> diphosphate + N-(5-phospho-beta-D-ribosyl)anthranilate  (cytoplasm)
   Genes: YALI0D27170g
   Note: Reaction included due to orthology and bidirectional BLAST with S. cerevisiae gene, added by getModelFromHomology

30. phosphoribosylanthranilate isomerase, EC 5.3.1.24
   N-(5-phospho-beta-D-ribosyl)anthranilate -> 1-(2-carboxyphenylamino)-1-deoxy-D-ribulose 5-phosphate  (cytoplasm)
   Genes: YALI0B07667g
   Evidence: PMID 348687
   Note: Reaction included due to bidirectional BLAST with S. cerevisiae gene, added by getModelFromHomology

31. indole-3-glycerol-phosphate synthase, EC 4.1.1.48, 4.1.3.27
   1-(2-carboxyphenylamino)-1-deoxy-D-ribulose 5-phosphate + H+ -> 1-C-(indol-3-yl)glycerol 3-phosphate + CO2 + H2O  (cytoplasm)
   Genes: YALI0D11110g
   Evidence: PMID 6323449
   Note: Reaction included due to orthology and bidirectional BLAST with S. cerevisiae gene, added by getModelFromHomology

32. tryptophan synthase (indoleglycerol phosphate), EC 4.2.1.20
   1-C-(indol-3-yl)glycerol 3-phosphate + L-serine -> glyceraldehyde 3-phosphate + H2O + L-tryptophan  (cytoplasm)
   Genes: YALI0F24893g
   Evidence: PMID 6342605
   Note: Reaction included due to orthology and bidirectional BLAST with S. cerevisiae gene, added by getModelFromHomology

33. fructose-bisphosphate aldolase, EC 4.1.2.13
   D-fructose 1,6-bisphosphate <-> dihydroxyacetone phosphate + glyceraldehyde 3-phosphate  (cytoplasm)
   Genes: YALI0E26004g
   Evidence: PMID 8435847
   Note: Reaction included due to orthology and bidirectional BLAST with S. cerevisiae gene, added by getModelFromHomology

34. D-fructose 1-phosphate D-glyceraldehyde-3-phosphate-lyase, EC 4.1.2.13
   D-fructose 1-phosphate <-> D-glyceraldehyde + dihydroxyacetone phosphate  (cytoplasm)
   Genes: YALI0E26004g
   Note: Reaction included due to orthology and bidirectional BLAST with S. cerevisiae gene, added by getModelFromHomology

35. glycerol-3-phosphate dehydrogenase (NAD), EC 1.1.1.8
   dihydroxyacetone phosphate + H+ + NADH -> glycerol 3-phosphate + NAD  (cytoplasm)
   Genes: YALI0B02948g
   Evidence: PMID 8196651
   Note: Reaction included due to orthology and bidirectional BLAST with S. cerevisiae gene, added by getModelFromHomology

36. sedoheptulose 1,7-bisphosphate D-glyceraldehyde-3-phosphate-lyase, EC 4.1.2.13
   sedoheptulose 1,7-bisphosphate <-> D-erythrose 4-phosphate + dihydroxyacetone phosphate  (cytoplasm)
   Genes: YALI0E26004g
   Note: Reaction included due to orthology and bidirectional BLAST with S. cerevisiae gene, added by getModelFromHomology

37. 3-deoxy-D-arabino-heptulosonate 7-phosphate synthetase, EC 2.5.1.54
   D-erythrose 4-phosphate + H2O + phosphoenolpyruvate -> 7-phospho-2-dehydro-3-deoxy-D-arabino-heptonic acid + phosphate  (cytoplasm)
   Genes: YALI0B20020g or YALI0C06952g
   Evidence: PMID 2880280
   Note: Reaction included due to orthology and bidirectional BLAST with S. cerevisiae gene, added by getModelFromHomology

38. 3-dehydroquinate synthase, EC 1.1.1.25, 2.5.1.19, 2.7.1.71, 4.2.1.10, 4.2.3.4
   7-phospho-2-dehydro-3-deoxy-D-arabino-heptonic acid -> 3-dehydroquinate + phosphate  (cytoplasm)
   Genes: YALI0F12639g
   Evidence: PMID 6355828
   Note: Reaction included due to orthology and bidirectional BLAST with S. cerevisiae gene, added by getModelFromHomology

39. 3-dehydroquinate dehydratase, EC 1.1.1.25, 2.5.1.19, 2.7.1.71, 4.2.1.10, 4.2.3.4
   3-dehydroquinate -> 3-dehydroshikimate + H2O  (cytoplasm)
   Genes: YALI0F12639g
   Note: Reaction included due to orthology and bidirectional BLAST with S. cerevisiae gene, added by getModelFromHomology

40. shikimate dehydrogenase, EC 1.1.1.25, 2.5.1.19, 2.7.1.71, 4.2.1.10, 4.2.3.4
   3-dehydroshikimate + H+ + NADPH -> NADP(+) + shikimate  (cytoplasm)
   Genes: YALI0F12639g
   Evidence: PMID 6355828
   Note: Reaction included due to orthology and bidirectional BLAST with S. cerevisiae gene, added by getModelFromHomology

41. isocitrate dehydrogenase (NADP), EC 1.1.1.42
   isocitrate + NADP(+) -> 2-oxoglutarate + CO2 + NADPH  (cytoplasm)
   Genes: YALI0F04095g
   Evidence: PMID 9175438
   Note: Reaction included due to orthology and bidirectional BLAST with S. cerevisiae gene, added by getModelFromHomology

42. 2-aminoadipate transaminase, EC 2.6.1.39, 2.6.1.57, 2.6.1.7
   2-oxoadipic acid + L-glutamate <-> 2-oxoglutarate + L-2-aminoadipate  (cytoplasm)
   Genes: YALI0E08360g or YALI0E20977g or YALI0E28787g
   Evidence: PMID 10714900, 19342587
   Note: Reaction included due to orthology and bidirectional BLAST with S. cerevisiae gene, added by getModelFromHomology

43. aspartate transaminase, EC 2.6.1.1
   2-oxoglutarate + L-aspartate <-> L-glutamate + oxaloacetate  (cytoplasm)
   Genes: YALI0B02178g or YALI0F29337g
   Evidence: PMID 1859361
   Note: Reaction included due to bidirectional BLAST with S. cerevisiae gene, added by getModelFromHomology

44. glutamate decarboxylase, EC 4.1.1.15
   H+ + L-glutamate -> CO2 + gamma-aminobutyrate  (cytoplasm)
   Genes: YALI0F08415g
   Evidence: PMID 11031268
   Note: Reaction included due to orthology and bidirectional BLAST with S. cerevisiae gene, added by getModelFromHomology

45. glutamyl-tRNA synthetase, EC 6.1.1.17
   ATP + L-glutamate + tRNA(Glu) -> AMP + diphosphate + Glu-tRNA(Glu)  (cytoplasm)
   Genes: YALI0E28468g
   Note: Reaction included due to orthology and bidirectional BLAST with S. cerevisiae gene, added by getModelFromHomology

46. histidinol-phosphate transaminase, EC 2.6.1.9
   3-(imidazol-4-yl)-2-oxopropyl dihydrogen phosphate + L-glutamate -> 2-oxoglutarate + L-histidinol phosphate  (cytoplasm)
   Genes: YALI0E01254g
   Note: Reaction included due to orthology and bidirectional BLAST with S. cerevisiae gene, added by getModelFromHomology

47. glutamate synthase (NADH2), EC 1.4.1.14
   2-oxoglutarate + H+ + L-glutamine + NADH -> 2 L-glutamate + NAD  (cytoplasm)
   Genes: YALI0B19998g
   Evidence: PMID 9657994
   Note: Reaction included due to orthology and bidirectional BLAST with S. cerevisiae gene, added by getModelFromHomology

48. isoleucine transaminase, EC 2.6.1.42
   2-oxoglutarate + L-isoleucine <-> (S)-3-methyl-2-oxopentanoate + L-glutamate  (cytoplasm)
   Genes: YALI0F19910g
   Evidence: PMID 8798704
   Note: Reaction included due to orthology and bidirectional BLAST with S. cerevisiae gene, added by getModelFromHomology

49. 3-methyl-2-oxopentanoate decarboxylase, EC 4.1.1.-, 4.1.1.1, 4.1.1.43, 4.1.1.74
   (S)-3-methyl-2-oxopentanoate + H+ -> 2-methylbutanal + CO2  (cytoplasm)
   Genes: YALI0D06930g or YALI0D10131g
   Evidence: PMID 12902239

50. aldehyde dehydrogenase (2-methylbutanol, NAD), EC 1.1.1.-, 1.1.1.1, 1.1.1.284
   2-methylbutanal + H+ + NADH -> 2-methylbutanol + NAD  (cytoplasm)
   Genes: YALI0A15147g or YALI0A16379g or YALI0D25630g or YALI0E07766g or YALI0E17787g or YALI0F09603g
   Evidence: PMID 12702265
   Note: Reaction included due to orthology with S. cerevisiae gene, added by getModelFromHomology

51. aldehyde dehydrogenase (2-methylbutanol, NADP), EC 1.1.1.-, 1.1.1.2
   2-methylbutanal + H+ + NADPH -> 2-methylbutanol + NADP(+)  (cytoplasm)
   Genes: YALI0A15906g or YALI0B07117g or YALI0B21780g or YALI0C09119g or YALI0C13508g or YALI0D04092g or YALI0E18348g or YALI0F06974g or YALI0F18590g
   Evidence: PMID 12210903, 12423374
   Note: Reaction included due to bidirectional BLAST with S. cerevisiae gene, added by getModelFromHomology

52. prephenate dehydrogenase (NADP), EC 1.3.1.13
   NADP(+) + prephenate -> 3-(4-hydroxyphenyl)pyruvate + CO2 + NADPH  (cytoplasm)
   Genes: YALI0F17644g
   Evidence: PMID 2697638
   Note: Reaction included due to orthology and bidirectional BLAST with S. cerevisiae gene, added by getModelFromHomology

53. tyrosine transaminase, EC 2.6.1.39, 2.6.1.57
   3-(4-hydroxyphenyl)pyruvate + L-glutamate <-> 2-oxoglutarate + L-tyrosine  (cytoplasm)
   Genes: YALI0E20977g
   Evidence: PMID 9491082, 9491083
   Note: Reaction included due to orthology and bidirectional BLAST with S. cerevisiae gene, added by getModelFromHomology

54. L-erythro-4-hydroxyglutamate:2-oxoglutarate aminotransferase, EC 2.6.1.1
   2-oxoglutarate + erythro-4-hydroxy-L-glutamic acid -> L-glutamate + 4-hydroxy-2-oxoglutarate  (cytoplasm)
   Genes: YALI0B02178g or YALI0F29337g
   Note: Reaction included due to bidirectional BLAST with S. cerevisiae gene, added by getModelFromHomology

55. leucine transaminase, EC 2.6.1.42
   2-oxoglutarate + L-leucine <-> 4-methyl-2-oxopentanoate + L-glutamate  (cytoplasm)
   Genes: YALI0F19910g
   Evidence: PMID 9748245
   Note: Reaction included due to orthology and bidirectional BLAST with S. cerevisiae gene, added by getModelFromHomology

56. 4-methyl-2-oxopentanoate decarboxylase, EC 4.1.1.-
   4-methyl-2-oxopentanoate + H+ -> 3-methylbutanal + CO2  (cytoplasm)
   Genes: YALI0D10131g
   Evidence: PMID 12902239
   Note: Reaction included due to bidirectional BLAST with S. cerevisiae gene, added by getModelFromHomology

57. aldehyde dehydrogenase (isoamyl alcohol, NAD), EC 1.1.1.-, 1.1.1.1, 1.1.1.284
   3-methylbutanal + H+ + NADH -> isoamylol + NAD  (cytoplasm)
   Genes: YALI0A15147g or YALI0A16379g or YALI0D25630g or YALI0E07766g or YALI0E17787g or YALI0F09603g
   Evidence: PMID 12702265
   Note: Reaction included due to orthology with S. cerevisiae gene, added by getModelFromHomology

58. phenylalanine transaminase, EC 2.6.1.39, 2.6.1.57
   2-oxoglutarate + L-phenylalanine <-> keto-phenylpyruvate + L-glutamate  (cytoplasm)
   Genes: YALI0E20977g
   Evidence: PMID 9491082, 9491083
   Note: Reaction included due to orthology and bidirectional BLAST with S. cerevisiae gene, added by getModelFromHomology

59. phenylalanine transaminase, EC 2.6.1.57, 2.6.1.7
   L-phenylalanine + pyruvate <-> keto-phenylpyruvate + L-alanine  (cytoplasm)
   Genes: YALI0C05258g
   Evidence: PMID 9491082, 9491083
   Note: Reaction included due to orthology with S. cerevisiae gene, added by getModelFromHomology

60. tryptophan transaminase, EC 2.6.1.57, 2.6.1.7
   keto-phenylpyruvate + L-tryptophan -> indole-3-pyruvate + L-phenylalanine  (cytoplasm)
   Genes: YALI0C05258g
   Evidence: PMID 9491082, 9491083
   Note: Reaction included due to orthology with S. cerevisiae gene, added by getModelFromHomology

61. indole-3-pyruvate decarboxylase, EC 4.1.1.-, 4.1.1.1, 4.1.1.43, 4.1.1.74
   H+ + indole-3-pyruvate -> CO2 + indol-3-ylacetaldehyde  (cytoplasm)
   Genes: YALI0D06930g or YALI0D10131g
   Evidence: PMID 12902239

62. aldehyde dehydrogenase (tryptophol, NAD), EC 1.1.1.-, 1.1.1.1, 1.1.1.284
   H+ + indol-3-ylacetaldehyde + NADH -> NAD + tryptophol  (cytoplasm)
   Genes: YALI0A15147g or YALI0A16379g or YALI0D25630g or YALI0E07766g or YALI0E17787g or YALI0F09603g
   Evidence: PMID 12702265
   Note: Reaction included due to orthology with S. cerevisiae gene, added by getModelFromHomology

63. alanine glyoxylate aminotransferase, EC 2.6.1.44
   glyoxylate + L-alanine -> L-glycine + pyruvate  (cytoplasm)
   Genes: YALI0E16643g
   Note: Reaction included due to bidirectional BLAST with S. cerevisiae gene, added by getModelFromHomology

64. glycine hydroxymethyltransferase, EC 2.1.2.1
   L-serine + THF <-> 5,10-methylenetetrahydrofolate + H2O + L-glycine  (cytoplasm)
   Genes: YALI0D22484g or YALI0E16346g
   Evidence: PMID 8852837

65. phosphoribosylglycinamidine synthetase, EC 6.3.3.1, 6.3.4.13
   5-phosphoribosylamine + ATP + L-glycine -> 5-phospho-ribosyl-glycineamide + ADP + H+ + phosphate  (cytoplasm)
   Genes: YALI0F21010g
   Note: Reaction included due to orthology and bidirectional BLAST with S. cerevisiae gene, added by getModelFromHomology

66. glycinamide ribotide transformylase, EC 2.1.2.2
   10-formyl-THF + 5-phospho-ribosyl-glycineamide -> 5'-phosphoribosyl-N-formylglycineamide + H+ + THF  (cytoplasm)
   Genes: YALI0D03069g
   Note: Reaction included due to orthology and bidirectional BLAST with S. cerevisiae gene, added by getModelFromHomology

67. 5'-phosphoribosylformyl glycinamidine synthetase, EC 6.3.5.3
   5'-phosphoribosyl-N-formylglycineamide + ATP + H2O + L-glutamine -> 5'-phosphoribosyl-N-formylglycineamidine + ADP + H+ + L-glutamate + phosphate  (cytoplasm)
   Genes: YALI0F30019g
   Note: Reaction included due to orthology and bidirectional BLAST with S. cerevisiae gene, added by getModelFromHomology

68. phopshoribosylaminoimidazole synthetase, EC 6.3.3.1, 6.3.4.13
   5'-phosphoribosyl-N-formylglycineamidine + ATP -> 5'-phosphoribosyl-5-aminoimidazole + ADP + 2 H+ + phosphate  (cytoplasm)
   Genes: YALI0F21010g
   Note: Reaction included due to orthology and bidirectional BLAST with S. cerevisiae gene, added by getModelFromHomology

69. phosphoribosylaminoimidazole-carboxylase, EC 4.1.1.21
   5'-phosphoribosyl-5-aminoimidazole + ATP + CO2 + H2O -> ADP + H+ + phosphate + phosphoribosyl-carboxy-aminoimidazole  (cytoplasm)
   Genes: YALI0B23188g
   Note: Reaction included due to orthology and bidirectional BLAST with S. cerevisiae gene, added by getModelFromHomology

70. phosphoribosyl amino imidazolesuccinocarbozamide synthetase, EC 6.3.2.6
   ATP + L-aspartate + phosphoribosyl-carboxy-aminoimidazole -> 5'-phosphoribosyl-4-(N-succinocarboxamide)-5-aminoimidazole + ADP + H+ + phosphate  (cytoplasm)
   Genes: YALI0E33033g
   Note: Reaction included due to orthology and bidirectional BLAST with S. cerevisiae gene, added by getModelFromHomology

71. adenylosuccinate lyase (AICAR), EC 4.3.2.2
   5'-phosphoribosyl-4-(N-succinocarboxamide)-5-aminoimidazole -> AICAR + fumarate  (cytoplasm)
   Genes: YALI0B17402g
   Note: Reaction included due to orthology and bidirectional BLAST with S. cerevisiae gene, added by getModelFromHomology

72. phosphoribosylaminoimidazolecarboxamide formyltransferase, EC 2.1.2.3, 3.5.4.10
   10-formyl-THF + AICAR <-> phosphoribosyl-formamido-carboxamide + THF  (cytoplasm)
   Genes: YALI0D24409g
   Note: Reaction included due to orthology and bidirectional BLAST with S. cerevisiae gene, added by getModelFromHomology

73. inosine monophosphate cyclohydrolase, EC 2.1.2.3, 3.5.4.10
   phosphoribosyl-formamido-carboxamide <-> H2O + IMP  (cytoplasm)
   Genes: YALI0D24409g
   Note: Reaction included due to orthology and bidirectional BLAST with S. cerevisiae gene, added by getModelFromHomology

74. IMP dehydrogenase, EC 1.1.1.205
   H2O + IMP + NAD -> H+ + NADH + xanthosine-5-phosphate  (cytoplasm)
   Genes: YALI0D21530g
   Evidence: PMID 11003640
   Note: Reaction included due to orthology and bidirectional BLAST with S. cerevisiae gene, added by getModelFromHomology

75. adenylosuccinate lyase, EC 4.3.2.2
   adenylo-succinate <-> AMP + fumarate  (cytoplasm)
   Genes: YALI0B17402g
   Note: Reaction included due to orthology and bidirectional BLAST with S. cerevisiae gene, added by getModelFromHomology

76. argininosuccinate lyase, EC 4.3.2.1
   (N(omega)-L-arginino)succinic acid <-> fumarate + L-arginine  (cytoplasm)
   Genes: YALI0D26367g
   Note: Reaction included due to orthology and bidirectional BLAST with S. cerevisiae gene, added by getModelFromHomology

77. fumarase, cytoplasmic, EC 4.2.1.2
   fumarate + H2O <-> (S)-malate  (cytoplasm)
   Genes: YALI0C06776g
   Evidence: PMID 11585823, 20231875
   Note: Reaction included due to orthology and bidirectional BLAST with S. cerevisiae gene, added by getModelFromHomology

78. malate dehydrogenase, cytoplasmic, EC 1.1.1.37
   (S)-malate + NAD <-> H+ + NADH + oxaloacetate  (cytoplasm)
   Genes: YALI0E14190g
   Evidence: PMID 11914276
   Note: Reaction included due to bidirectional BLAST with S. cerevisiae gene, added by getModelFromHomology

79. phosphoenolpyruvate carboxykinase, EC 4.1.1.49
   ATP + oxaloacetate -> ADP + CO2 + phosphoenolpyruvate  (cytoplasm)
   Genes: YALI0C16995g
   Note: Reaction included due to orthology and bidirectional BLAST with S. cerevisiae gene, added by getModelFromHomology

80. 3-phosphoshikimate 1-carboxyvinyltransferase, EC 1.1.1.25, 2.5.1.19, 2.7.1.71, 4.2.1.10, 4.2.3.4
   3-phosphoshikimic acid + phosphoenolpyruvate -> 5-O-(1-carboxyvinyl)-3-phosphoshikimic acid + phosphate  (cytoplasm)
   Genes: YALI0F12639g
   Evidence: PMID 6355828
   Note: Reaction included due to orthology and bidirectional BLAST with S. cerevisiae gene, added by getModelFromHomology

81. chorismate synthase, EC 4.2.3.5
   5-O-(1-carboxyvinyl)-3-phosphoshikimic acid -> chorismate + phosphate  (cytoplasm)
   Genes: YALI0D17930g
   Evidence: PMID 8971708
   Note: Reaction included due to orthology and bidirectional BLAST with S. cerevisiae gene, added by getModelFromHomology

82. anthranilate synthase, EC 4.1.3.27
   chorismate + L-glutamine -> anthranilate + H+ + L-glutamate + pyruvate  (cytoplasm)
   Genes: YALI0E14751g and YALI0D11110g
   Evidence: PMID 8001582
   Note: Reaction included due to orthology and bidirectional BLAST with S. cerevisiae gene, added by getModelFromHomology

83. saccharopine dehydrogenase (NADP, L-glutamate forming), EC 1.5.1.10
   H+ + L-allysine + L-glutamate + NADPH -> H2O + L-saccharopine + NADP(+)  (cytoplasm)
   Genes: YALI0D22891g
   Evidence: PMID 3123231
   Note: Reaction included due to orthology and bidirectional BLAST with S. cerevisiae gene, added by getModelFromHomology

84. saccharopine dehydrogenase (NAD, L-lysine forming), EC 1.5.1.7
   H2O + L-saccharopine + NAD -> 2-oxoglutarate + H+ + L-lysine + NADH  (cytoplasm)
   Genes: YALI0B15444g
   Evidence: PMID 3928261
   Note: Reaction included due to orthology and bidirectional BLAST with S. cerevisiae gene, added by getModelFromHomology

85. ornithine transaminase, EC 2.6.1.13
   2-oxoglutarate + ornithine -> L-glutamate + L-glutamic 5-semialdehyde  (cytoplasm)
   Genes: YALI0C04433g
   Note: Reaction included due to orthology and bidirectional BLAST with S. cerevisiae gene, added by getModelFromHomology

86. valine transaminase, EC 2.6.1.42
   2-oxoglutarate + L-valine <-> 3-methyl-2-oxobutanoate + L-glutamate  (cytoplasm)
   Genes: YALI0F19910g
   Evidence: PMID 9748245
   Note: Reaction included due to orthology and bidirectional BLAST with S. cerevisiae gene, added by getModelFromHomology

87. 3-methyl-2-oxobutanoate decarboxylase, EC 4.1.1.-, 4.1.1.1, 4.1.1.43, 4.1.1.74
   3-methyl-2-oxobutanoate + H+ -> CO2 + isobutyraldehyde  (cytoplasm)
   Genes: YALI0D06930g or YALI0D10131g
   Evidence: PMID 12902239

88. aldehyde dehydrogenase (isobutyl alcohol, NAD), EC 1.1.1.-, 1.1.1.1, 1.1.1.284
   H+ + isobutyraldehyde + NADH -> isobutanol + NAD  (cytoplasm)
   Genes: YALI0A15147g or YALI0A16379g or YALI0D25630g or YALI0E07766g or YALI0E17787g or YALI0F09603g
   Evidence: PMID 12702265
   Note: Reaction included due to orthology with S. cerevisiae gene, added by getModelFromHomology

89. tryptophan transaminase, EC 2.6.1.39, 2.6.1.57
   2-oxoglutarate + L-tryptophan -> indole-3-pyruvate + L-glutamate  (cytoplasm)
   Genes: YALI0E20977g
   Evidence: PMID 9491082, 9491083
   Note: Reaction included due to orthology and bidirectional BLAST with S. cerevisiae gene, added by getModelFromHomology

90. pyruvate decarboxylase, EC 4.1.1.-, 4.1.1.1, 4.1.1.43, 4.1.1.74
   H+ + pyruvate -> acetaldehyde + CO2  (cytoplasm)
   Genes: YALI0D06930g or YALI0D10131g

91. acetaldehyde condensation, EC 4.1.1.-, 4.1.1.1, 4.1.1.43, 4.1.1.74
   2 acetaldehyde -> (R)-acetoin  (cytoplasm)
   Genes: YALI0D06930g or YALI0D10131g
   Evidence: PMID 12902239

92. pyruvate decarboxylase (acetoin-forming), EC 4.1.1.-, 4.1.1.1, 4.1.1.43, 4.1.1.74
   acetaldehyde + H+ + pyruvate -> (R)-acetoin + CO2  (cytoplasm)
   Genes: YALI0D06930g or YALI0D10131g
   Evidence: PMID 12902239

93. alcohol dehydrogenase, (acetaldehyde to ethanol), EC 1.1.1.1
   acetaldehyde + H+ + NADH -> ethanol + NAD  (cytoplasm)
   Genes: YALI0A15147g or YALI0A16379g or YALI0D25630g or YALI0E07766g or YALI0E17787g
   Evidence: PMID 12499363

94. alcohol dehydrogenase (ethanol to acetaldehyde), EC 1.1.1.1
   ethanol + NAD -> acetaldehyde + H+ + NADH  (cytoplasm)
   Genes: YALI0A15147g or YALI0A16379g or YALI0D25630g or YALI0E07766g or YALI0E17787g
   Evidence: PMID 12702265
   Note: Reaction included due to orthology with S. cerevisiae gene, added by getModelFromHomology

95. acetaldehyde dehydrogenase, EC 1.2.1.3
   acetaldehyde + H2O + NAD -> acetate + H+ + NADH  (cytoplasm)
   Genes: YALI0C03025g or YALI0D07942g or YALI0E00264g or YALI0F04444g
   Note: Reaction included due to bidirectional BLAST with S. cerevisiae gene, added by getModelFromHomology

96. tyrosine transaminase, EC 2.6.1.57, 2.6.1.7
   3-(4-hydroxyphenyl)pyruvate + L-alanine <-> L-tyrosine + pyruvate  (cytoplasm)
   Genes: YALI0C05258g
   Evidence: PMID 9491082, 9491083
   Note: Reaction included due to orthology with S. cerevisiae gene, added by getModelFromHomology

97. chorismate mutase, EC 5.4.99.5
   chorismate -> prephenate  (cytoplasm)
   Genes: YALI0E17479g
   Evidence: PMID 3027508
   Note: Reaction included due to orthology and bidirectional BLAST with S. cerevisiae gene, added by getModelFromHomology

98. prephenate dehydratase, EC 4.2.1.51
   H+ + prephenate -> CO2 + H2O + keto-phenylpyruvate  (cytoplasm)
   Genes: YALI0B17336g
   Evidence: PMID 7502583
   Note: Reaction included due to orthology with S. cerevisiae gene, added by getModelFromHomology

99. enolase, EC 4.2.1.11
   2-phospho-D-glyceric acid <-> H2O + phosphoenolpyruvate  (cytoplasm)
   Genes: YALI0F16819g
   Evidence: PMID 7520111
   Note: Reaction included due to orthology and bidirectional BLAST with S. cerevisiae gene, added by getModelFromHomology

100. pyruvate kinase, EC 2.7.1.40
   ADP + H+ + phosphoenolpyruvate -> ATP + pyruvate  (cytoplasm)
   Genes: YALI0F09185g
   Evidence: PMID 6185493
   Note: Reaction included due to orthology and bidirectional BLAST with S. cerevisiae gene, added by getModelFromHomology

101. arginase, EC 3.5.3.1
   H2O + L-arginine -> ornithine + urea  (cytoplasm)
   Genes: YALI0E07535g
   Note: Reaction included due to orthology and bidirectional BLAST with S. cerevisiae gene, added by getModelFromHomology

102. ornithine carbamoyltransferase, EC 2.1.3.3
   carbamoyl phosphate + ornithine -> H+ + L-citrulline + phosphate  (cytoplasm)
   Genes: YALI0D14894g
   Note: Reaction included due to orthology and bidirectional BLAST with S. cerevisiae gene, added by getModelFromHomology